One subsystem of Path2Models BMID000000140840, a genome-scale metabolic model of Helicobacter pylori (strain G27): 2 reactions and 1 gene.
The model assigns no subsystems; reactions are grouped by the KEGG pathway of their KEGG reaction, so a group may be only a fragment of its pathway. Arrows are two-way because the pipeline did not curate directions.

reaction | equation | compartment | EC | gene rule | PMID
acetaldehyde:NAD+ oxidoreductase (CoA-acetylating) | H(+) + NADH(2-) + acetyl-CoA(4-) <=> CoA + acetaldehyde + NAD(+) | intracellular | 1.2.1.10 | - | -
R03966 | (3E)-2-oxohex-3-enedioate <=> (3E)-2-oxohex-3-enedioate | intracellular | 5.3.2.-, 5.3.2.6 | HPG27_873 | -

Subsystem: Dioxin degradation